One subsystem of AGORA2 Escherichia coli 2850750, a genome-scale metabolic model of Escherichia coli 2850750, version 2.01: 1158 reactions (part 2 of 5).

216. AM1c-glucuronide (cyclosporine) diffusion extracellular to periplasm
   AM1c-glucuronide (cyclosporine) [extracellular space] <-> AM1c-glucuronide (cyclosporine) [periplasm]

217. Glucuronate transport in via proton symport AM1c-glucuronide (cyclosporine), periplasmatic
   AM1c-glucuronide (cyclosporine) [periplasm] + H+ [periplasm] -> AM1c-glucuronide (cyclosporine) [cytosol] + H+ [cytosol]

218. N-(4-Hydroxyphenyl)Propanamide Glucuronide (AM5 Glucuronide) diffusion extracellular to periplasm
   N-(4-Hydroxyphenyl)Propanamide Glucuronide (AM5 Glucuronide) [extracellular space] <-> N-(4-Hydroxyphenyl)Propanamide Glucuronide (AM5 Glucuronide) [periplasm]

219. Glucuronate transport in via proton symport N-(4-Hydroxyphenyl)Propanamide Glucuronide (AM5 Glucuronide), periplasmatic
   N-(4-Hydroxyphenyl)Propanamide Glucuronide (AM5 Glucuronide) [periplasm] + H+ [periplasm] -> N-(4-Hydroxyphenyl)Propanamide Glucuronide (AM5 Glucuronide) [cytosol] + H+ [cytosol]

220. beta-glucuronidase reaction product export N-(4-Hydroxyphenyl)Propanamide (AM5), periplasmatic
   N-(4-Hydroxyphenyl)Propanamide (AM5) [cytosol] -> N-(4-Hydroxyphenyl)Propanamide (AM5) [periplasm]

221. N-(4-Hydroxyphenyl)Propanamide (AM5) diffusion extracellular to periplasm
   N-(4-Hydroxyphenyl)Propanamide (AM5) [extracellular space] <-> N-(4-Hydroxyphenyl)Propanamide (AM5) [periplasm]

222. Desmethylnoralfentanil Glucuronide (AM6 Glucuronide) diffusion extracellular to periplasm
   Desmethylnoralfentanil Glucuronide (AM6 Glucuronide) [extracellular space] <-> Desmethylnoralfentanil Glucuronide (AM6 Glucuronide) [periplasm]

223. Glucuronate transport in via proton symport Desmethylnoralfentanil Glucuronide (AM6 Glucuronide), periplasmatic
   Desmethylnoralfentanil Glucuronide (AM6 Glucuronide) [periplasm] + H+ [periplasm] -> Desmethylnoralfentanil Glucuronide (AM6 Glucuronide) [cytosol] + H+ [cytosol]

224. beta-glucuronidase reaction product export Desmethylnoralfentanil (AM6), periplasmatic
   Desmethylnoralfentanil (AM6) [cytosol] -> Desmethylnoralfentanil (AM6) [periplasm]

225. Desmethylnoralfentanil (AM6) diffusion extracellular to periplasm
   Desmethylnoralfentanil (AM6) [extracellular space] <-> Desmethylnoralfentanil (AM6) [periplasm]

226. Carboxylamiodarone Glucuronide (M19) diffusion extracellular to periplasm
   Carboxylamiodarone Glucuronide (M19) [extracellular space] <-> Carboxylamiodarone Glucuronide (M19) [periplasm]

227. Glucuronate transport in via proton symport Carboxylamiodarone Glucuronide (M19), periplasmatic
   Carboxylamiodarone Glucuronide (M19) [periplasm] + H+ [periplasm] -> Carboxylamiodarone Glucuronide (M19) [cytosol] + H+ [cytosol]

228. beta-glucuronidase reaction product export Carboxylamiodarone (M12), periplasmatic
   Carboxylamiodarone (M12) [cytosol] -> Carboxylamiodarone (M12) [periplasm]

229. Carboxylamiodarone (M12) diffusion extracellular to periplasm
   Carboxylamiodarone (M12) [extracellular space] <-> Carboxylamiodarone (M12) [periplasm]

230. Amiodarone Glucuronide (M16) diffusion extracellular to periplasm
   Amiodarone Glucuronide (M16) [extracellular space] <-> Amiodarone Glucuronide (M16) [periplasm]

231. Glucuronate transport in via proton symport Amiodarone Glucuronide (M16), periplasmatic
   Amiodarone Glucuronide (M16) [periplasm] + H+ [periplasm] -> Amiodarone Glucuronide (M16) [cytosol] + H+ [cytosol]

232. beta-glucuronidase reaction product export Amiodarone, periplasmatic
   Amiodarone [cytosol] -> Amiodarone [periplasm]

233. Amiodarone diffusion extracellular to periplasm
   Amiodarone [extracellular space] <-> Amiodarone [periplasm]

234. Amantadine M6 Glucuronide diffusion extracellular to periplasm
   Amantadine M6 Glucuronide [extracellular space] <-> Amantadine M6 Glucuronide [periplasm]

235. Glucuronate transport in via proton symport Amantadine M6 Glucuronide, periplasmatic
   Amantadine M6 Glucuronide [periplasm] + H+ [periplasm] -> Amantadine M6 Glucuronide [cytosol] + H+ [cytosol]

236. beta-glucuronidase reaction product export Oxidation Product Of M3 M6, periplasmatic
   Oxidation Product Of M3 M6 [cytosol] -> Oxidation Product Of M3 M6 [periplasm]

237. Oxidation Product Of M3 M6 diffusion extracellular to periplasm
   Oxidation Product Of M3 M6 [extracellular space] <-> Oxidation Product Of M3 M6 [periplasm]

238. 4-Aminobenzoylglycine Glucuronide diffusion extracellular to periplasm
   4-Aminobenzoylglycine Glucuronide [extracellular space] <-> 4-Aminobenzoylglycine Glucuronide [periplasm]

239. Glucuronate transport in via proton symport 4-Aminobenzoylglycine Glucuronide, periplasmatic
   4-Aminobenzoylglycine Glucuronide [periplasm] + H+ [periplasm] -> 4-Aminobenzoylglycine Glucuronide [cytosol] + H+ [cytosol]

240. beta-glucuronidase reaction product export 4-Aminobenzoylglycine, periplasmatic
   4-Aminobenzoylglycine [cytosol] -> 4-Aminobenzoylglycine [periplasm]

241. 4-Aminobenzoylglycine diffusion extracellular to periplasm
   4-Aminobenzoylglycine [extracellular space] <-> 4-Aminobenzoylglycine [periplasm]

242. 7-Amino Nitrozepam diffusion extracellular to periplasm
   7-Amino Nitrozepam [extracellular space] <-> 7-Amino Nitrozepam [periplasm]

243. L-arabinose diffusion extracellular to periplasm
   L-arabinose [extracellular space] <-> L-arabinose [periplasm]

244. L-arabinose transport via ABC system, periplasmatic, EC 3.6.3.17
   L-arabinose [periplasm] + ATP [cytosol] + H2O [cytosol] -> ADP [cytosol] + L-arabinose [cytosol] + H+ [cytosol] + phosphate [cytosol]

245. Arbutin diffusion extracellular to periplasm
   Arbutin [extracellular space] <-> Arbutin [periplasm]

246. arbutin transport via PEP:Pyr PTS, periplasmatic
   Arbutin [periplasm] + Phosphoenolpyruvate [cytosol] -> Arbutin 6-phosphate [cytosol] + Pyruvate [cytosol]

247. L-arginine diffusion extracellular to periplasm
   L-arginine [extracellular space] <-> L-arginine [periplasm]

248. Y+Lat2 Utilized Transport, periplasmatic
   L-arginine [periplasm] + Ornithine [cytosol] <-> L-arginine [cytosol] + Ornithine [periplasm]

249. ornithine transport via ABC system, periplasmatic, EC 3.6.3.21
   ATP [cytosol] + H2O [cytosol] + Ornithine [periplasm] -> ADP [cytosol] + H+ [cytosol] + Ornithine [cytosol] + phosphate [cytosol]

250. putrescine/ornithine antiporter, periplasmatic
   Ornithine [cytosol] + Putrescine [periplasm] <-> Ornithine [periplasm] + Putrescine [cytosol]

251. Ornithine diffusion extracellular to periplasm
   Ornithine [extracellular space] <-> Ornithine [periplasm]

252. putrescine excretion (cytosol to extracellular), periplasmatic
   Putrescine [cytosol] -> Putrescine [periplasm]

253. Putrescine-ABC transport, periplasmatic, EC 3.6.3.31
   ATP [cytosol] + H2O [cytosol] + Putrescine [periplasm] -> ADP [cytosol] + H+ [cytosol] + phosphate [cytosol] + Putrescine [cytosol]

254. putrescine transport in via proton symport, periplasmatic
   H+ [periplasm] + Putrescine [periplasm] -> H+ [cytosol] + Putrescine [cytosol]

255. Putrescine diffusion extracellular to periplasm
   Putrescine [extracellular space] <-> Putrescine [periplasm]

256. L-asparagine diffusion extracellular to periplasm
   L-asparagine [extracellular space] <-> L-asparagine [periplasm]

257. L-asparagine reversible transport via proton symport, periplasmatic
   L-asparagine [periplasm] + H+ [periplasm] <-> L-asparagine [cytosol] + H+ [cytosol]

258. arsenite diffusion extracellular to periplasm
   arsenite [extracellular space] <-> arsenite [periplasm]

259. arsenite transport via diffusion, periplasmatic
   arsenite [periplasm] <-> arsenite [cytosol]

260. arsenate diffusion extracellular to periplasm
   arsenate [extracellular space] <-> arsenate [periplasm]

261. Arsenate transport via permease, periplasmatic
   arsenate [periplasm] <-> arsenate [cytosol]

262. L-aspartate diffusion extracellular to periplasm
   L-aspartate [extracellular space] <-> L-aspartate [periplasm]

263. L-aspartate transport via ABC system, periplasmatic, EC 3.6.3.21
   L-aspartate [periplasm] + ATP [cytosol] + H2O [cytosol] -> ADP [cytosol] + L-aspartate [cytosol] + H+ [cytosol] + phosphate [cytosol]

264. Aspartate transport via proton symport (2 H) irreversible, periplasmatic
   L-aspartate [periplasm] + 2 H+ [periplasm] -> L-aspartate [cytosol] + 2 H+ [cytosol]

265. L-asparate transport via proton symport (3 H), periplasmatic
   L-aspartate [periplasm] + 3 H+ [periplasm] -> L-aspartate [cytosol] + 3 H+ [cytosol]

266. beta-glucuronidase reaction product export atorvastatin-acid, periplasmatic
   atorvastatin-acid [cytosol] -> atorvastatin-acid [periplasm]

267. atorvastatin-acid diffusion extracellular to periplasm
   atorvastatin-acid [extracellular space] <-> atorvastatin-acid [periplasm]

268. atorvastatin-acyl-glucuronide / G2 diffusion extracellular to periplasm
   atorvastatin-acyl-glucuronide / G2 [extracellular space] <-> atorvastatin-acyl-glucuronide / G2 [periplasm]

269. Glucuronate transport in via proton symport atorvastatin-acyl-glucuronide / G2, periplasmatic
   atorvastatin-acyl-glucuronide / G2 [periplasm] + H+ [periplasm] -> atorvastatin-acyl-glucuronide / G2 [cytosol] + H+ [cytosol]

270. atorvastatin-ether-glucuronide -G1 diffusion extracellular to periplasm
   atorvastatin-ether-glucuronide -G1 [extracellular space] <-> atorvastatin-ether-glucuronide -G1 [periplasm]

271. Glucuronate transport in via proton symport atorvastatin-ether-glucuronide -G1, periplasmatic
   atorvastatin-ether-glucuronide -G1 [periplasm] + H+ [periplasm] -> atorvastatin-ether-glucuronide -G1 [cytosol] + H+ [cytosol]

272. atorvastatin-lactone-ether-glucuronide / G3 diffusion extracellular to periplasm
   atorvastatin-lactone-ether-glucuronide / G3 [extracellular space] <-> atorvastatin-lactone-ether-glucuronide / G3 [periplasm]

273. Glucuronate transport in via proton symport atorvastatin-lactone-ether-glucuronide / G3, periplasmatic
   atorvastatin-lactone-ether-glucuronide / G3 [periplasm] + H+ [periplasm] -> atorvastatin-lactone-ether-glucuronide / G3 [cytosol] + H+ [cytosol]

274. beta-glucuronidase reaction product export atorvastatin-lactone, periplasmatic
   atorvastatin-lactone [cytosol] -> atorvastatin-lactone [periplasm]

275. atorvastatin-lactone diffusion extracellular to periplasm
   atorvastatin-lactone [extracellular space] <-> atorvastatin-lactone [periplasm]

276. Bis-(P-Hydroxy-Phenyl)-Pyridyl-2-Methane Glucuronide diffusion extracellular to periplasm
   Bis-(P-Hydroxy-Phenyl)-Pyridyl-2-Methane Glucuronide [extracellular space] <-> Bis-(P-Hydroxy-Phenyl)-Pyridyl-2-Methane Glucuronide [periplasm]

277. Glucuronate transport in via proton symport Bis-(P-Hydroxy-Phenyl)-Pyridyl-2-Methane Glucuronide, periplasmatic
   Bis-(P-Hydroxy-Phenyl)-Pyridyl-2-Methane Glucuronide [periplasm] + H+ [periplasm] -> Bis-(P-Hydroxy-Phenyl)-Pyridyl-2-Methane Glucuronide [cytosol] + H+ [cytosol]

278. beta-glucuronidase reaction product export (Bis-(P-Hydroxyphenyl)-Pyridyl-2-Methane, periplasmatic
   (Bis-(P-Hydroxyphenyl)-Pyridyl-2-Methane [cytosol] -> (Bis-(P-Hydroxyphenyl)-Pyridyl-2-Methane [periplasm]

279. (Bis-(P-Hydroxyphenyl)-Pyridyl-2-Methane diffusion extracellular to periplasm
   (Bis-(P-Hydroxyphenyl)-Pyridyl-2-Methane [extracellular space] <-> (Bis-(P-Hydroxyphenyl)-Pyridyl-2-Methane [periplasm]

280. beta-glucuronidase reaction product export BILR 355, periplasmatic
   BILR 355 [cytosol] -> BILR 355 [periplasm]

281. BILR 355 diffusion extracellular to periplasm
   BILR 355 [extracellular space] <-> BILR 355 [periplasm]

282. BILR M10 diffusion extracellular to periplasm
   BILR M10 [extracellular space] <-> BILR M10 [periplasm]

283. Glucuronate transport in via proton symport BILR M10, periplasmatic
   BILR M10 [periplasm] + H+ [periplasm] -> BILR M10 [cytosol] + H+ [cytosol]

284. BILR M12 diffusion extracellular to periplasm
   BILR M12 [extracellular space] <-> BILR M12 [periplasm]

285. Glucuronate transport in via proton symport BILR M12, periplasmatic
   BILR M12 [periplasm] + H+ [periplasm] -> BILR M12 [cytosol] + H+ [cytosol]

286. beta-glucuronidase reaction product export BILR M14, periplasmatic
   BILR M14 [cytosol] -> BILR M14 [periplasm]

287. BILR M14 diffusion extracellular to periplasm
   BILR M14 [extracellular space] <-> BILR M14 [periplasm]

288. BILR M15 diffusion extracellular to periplasm
   BILR M15 [extracellular space] <-> BILR M15 [periplasm]

289. Glucuronate transport in via proton symport BILR M15, periplasmatic
   BILR M15 [periplasm] + H+ [periplasm] -> BILR M15 [cytosol] + H+ [cytosol]

290. BILR M16 diffusion extracellular to periplasm
   BILR M16 [extracellular space] <-> BILR M16 [periplasm]

291. Glucuronate transport in via proton symport BILR M16, periplasmatic
   BILR M16 [periplasm] + H+ [periplasm] -> BILR M16 [cytosol] + H+ [cytosol]

292. beta-glucuronidase reaction product export BILR M7, periplasmatic
   BILR M7 [cytosol] -> BILR M7 [periplasm]

293. BILR M7 diffusion extracellular to periplasm
   BILR M7 [extracellular space] <-> BILR M7 [periplasm]

294. Bosentan Glucuronide diffusion extracellular to periplasm
   Bosentan Glucuronide [extracellular space] <-> Bosentan Glucuronide [periplasm]

295. Glucuronate transport in via proton symport Bosentan Glucuronide, periplasmatic
   Bosentan Glucuronide [periplasm] + H+ [periplasm] -> Bosentan Glucuronide [cytosol] + H+ [cytosol]

296. beta-glucuronidase reaction product export Bosentan, periplasmatic
   Bosentan [cytosol] -> Bosentan [periplasm]

297. Bosentan diffusion extracellular to periplasm
   Bosentan [extracellular space] <-> Bosentan [periplasm]

298. Biotin diffusion extracellular to periplasm
   Biotin [extracellular space] <-> Biotin [periplasm]

299. Biotin uptake via permease (reversible), periplasmatic
   Biotin [periplasm] <-> Biotin [cytosol]

300. butanesulfonate diffusion extracellular to periplasm
   butanesulfonate [extracellular space] <-> butanesulfonate [periplasm]

301. butanesulfonate transport via ABC system, periplasmatic
   ATP [cytosol] + butanesulfonate [periplasm] + H2O [cytosol] -> ADP [cytosol] + butanesulfonate [cytosol] + H+ [cytosol] + phosphate [cytosol]

302. Benzamide transport via proton symport, periplasm
   Benzamide [periplasm] + H+ [periplasm] <-> Benzamide [cytosol] + H+ [cytosol]

303. Benzoic Acid Glucuronide diffusion extracellular to periplasm
   Benzoic Acid Glucuronide [extracellular space] <-> Benzoic Acid Glucuronide [periplasm]

304. Glucuronate transport in via proton symport Benzoic Acid Glucuronide, periplasmatic
   Benzoic Acid Glucuronide [periplasm] + H+ [periplasm] -> Benzoic Acid Glucuronide [cytosol] + H+ [cytosol]

305. beta-glucuronidase reaction product export Benzoate, periplasmatic
   benzoate [cytosol] -> benzoate [periplasm]

306. benzoate diffusion extracellular to periplasm
   benzoate [extracellular space] <-> benzoate [periplasm]

307. chenodeoxycholate diffusion extracellular to periplasm
   chenodeoxycholate [extracellular space] <-> chenodeoxycholate [periplasm]

308. Bile acid transport, chenodeoxycholate, periplasmatic
   chenodeoxycholate [periplasm] + H+ [periplasm] <-> chenodeoxycholate [cytosol] + H+ [cytosol]

309. calcium(2+) diffusion extracellular to periplasm, EC 3.6.3.8
   calcium(2+) [extracellular space] <-> calcium(2+) [periplasm]

310. Calcium transport via proton antiport, irreversible, periplasmatic
   calcium(2+) [periplasm] + H+ [cytosol] -> calcium(2+) [cytosol] + H+ [periplasm]

311. S-carboxy ibuprofen glucuronide diffusion extracellular to periplasm
   S-carboxy ibuprofen glucuronide [extracellular space] <-> S-carboxy ibuprofen glucuronide [periplasm]

312. Glucuronate transport in via proton symport (in),S-carboxy ibuprofen glucuronide, periplasmatic
   S-carboxy ibuprofen glucuronide [periplasm] + H+ [periplasm] -> S-carboxy ibuprofen glucuronide [cytosol] + H+ [cytosol]

313. beta-glucuronidase reaction product export,S-carboxy ibuprofen, periplasmatic
   S-carboxy ibuprofen [cytosol] -> S-carboxy ibuprofen [periplasm]

314. S-carboxy ibuprofen diffusion extracellular to periplasm
   S-carboxy ibuprofen [extracellular space] <-> S-carboxy ibuprofen [periplasm]

315. Cob(I)alamin diffusion extracellular to periplasm
   Cob(I)alamin [extracellular space] <-> Cob(I)alamin [periplasm]

316. Cob(1)alamin transport via ABC system, periplasmatic, EC 3.6.3.33
   ATP [cytosol] + Cob(I)alamin [periplasm] + H2O [cytosol] -> ADP [cytosol] + Cob(I)alamin [cytosol] + H+ [cytosol] + phosphate [cytosol]

317. Cobalamin secretion, periplasmatic
   Cob(I)alamin [cytosol] -> Cob(I)alamin [periplasm]

318. Cob(II)alamin diffusion extracellular to periplasm
   Cob(II)alamin [extracellular space] <-> Cob(II)alamin [periplasm]

319. Cob(II)alamin transport via ABC system, periplasmatic
   ATP [cytosol] + Cob(II)alamin [periplasm] + H2O [cytosol] -> ADP [cytosol] + Cob(II)alamin [cytosol] + H+ [cytosol] + phosphate [cytosol]

320. Carbamazepine Glucuronide diffusion extracellular to periplasm
   Carbamazepine Glucuronide [extracellular space] <-> Carbamazepine Glucuronide [periplasm]

321. Glucuronate transport in via proton symport Carbamazepine Glucuronide, periplasmatic
   Carbamazepine Glucuronide [periplasm] + H+ [periplasm] -> Carbamazepine Glucuronide [cytosol] + H+ [cytosol]

322. beta-glucuronidase reaction product export Carbamazepine, periplasmatic
   Carbamazepine [cytosol] -> Carbamazepine [periplasm]

323. Carbamazepine diffusion extracellular to periplasm
   Carbamazepine [extracellular space] <-> Carbamazepine [periplasm]

324. cadmium transport out via ABC system, periplasmatic
   ATP [cytosol] + Cadmium [cytosol] + H2O [cytosol] -> ADP [cytosol] + Cadmium [periplasm] + H+ [cytosol] + phosphate [cytosol]

325. Cadmium diffusion extracellular to periplasm
   Cadmium [extracellular space] <-> Cadmium [periplasm]

326. CD6168 Glucuronide diffusion extracellular to periplasm
   CD6168 Glucuronide [extracellular space] <-> CD6168 Glucuronide [periplasm]

327. Glucuronate transport in via proton symport CD6168 Glucuronide, periplasmatic
   CD6168 Glucuronide [periplasm] + H+ [periplasm] -> CD6168 Glucuronide [cytosol] + H+ [cytosol]

328. beta-glucuronidase reaction product export CD6168, periplasmatic
   CD6168 [cytosol] -> CD6168 [periplasm]

329. CD6168 diffusion extracellular to periplasm
   CD6168 [extracellular space] <-> CD6168 [periplasm]

330. cellobiose diffusion extracellular to periplasm
   cellobiose [extracellular space] <-> cellobiose [periplasm]

331. cellobiose transport via PEPPyr PTS, periplasmatic
   cellobiose [periplasm] + Phosphoenolpyruvate [cytosol] -> 6-Phospho-beta-D-glucosyl-(1,4)-D-glucose [cytosol] + Pyruvate [cytosol]

332. L-cysteinylglycine diffusion extracellular to periplasm
   L-cysteinylglycine [extracellular space] <-> L-cysteinylglycine [periplasm]

333. L-cysteinylglycine transport via ABC system, periplasmatic
   ATP [cytosol] + L-cysteinylglycine [periplasm] + H2O [cytosol] -> ADP [cytosol] + L-cysteinylglycine [cytosol] + H+ [cytosol] + phosphate [cytosol]

334. Chloramphenicol 3-Glucuronide diffusion extracellular to periplasm
   Chloramphenicol 3-Glucuronide [extracellular space] <-> Chloramphenicol 3-Glucuronide [periplasm]

335. Glucuronate transport in via proton symport Chloramphenicol 3-Glucuronide, periplasmatic
   Chloramphenicol 3-Glucuronide [periplasm] + H+ [periplasm] -> Chloramphenicol 3-Glucuronide [cytosol] + H+ [cytosol]

336. beta-glucuronidase reaction product export Chloramphenicol, periplasmatic
   Chloramphenicol [cytosol] -> Chloramphenicol [periplasm]

337. Chloramphenicol diffusion extracellular to periplasm
   Chloramphenicol [extracellular space] <-> Chloramphenicol [periplasm]

338. Cholate diffusion extracellular to periplasm
   Cholate [extracellular space] <-> Cholate [periplasm]

339. Bile acid transport, cholate, periplasmatic
   Cholate [periplasm] + H+ [periplasm] <-> Cholate [cytosol] + H+ [cytosol]

340. Choline diffusion extracellular to periplasm
   Choline [extracellular space] <-> Choline [periplasm]

341. choline transport via proton symport, reversible, periplasmatic
   Choline [periplasm] + H+ [periplasm] <-> Choline [cytosol] + H+ [cytosol]

342. Citrate diffusion extracellular to periplasm
   Citrate [extracellular space] <-> Citrate [periplasm]

343. Citrate transport via succinate antiport, periplasmatic
   Citrate [periplasm] + Succinate [cytosol] <-> Citrate [cytosol] + Succinate [periplasm]

344. succinate transport via proton symport (2 H), periplasmatic
   2 H+ [periplasm] + Succinate [periplasm] -> 2 H+ [cytosol] + Succinate [cytosol]

345. Succinate transport via diffusion, periplasmatic
   Succinate [cytosol] <-> Succinate [periplasm]

346. Succintate transport via proton symport (3 H), periplasmatic
   3 H+ [periplasm] + Succinate [periplasm] -> 3 H+ [cytosol] + Succinate [cytosol]

347. Succinate diffusion extracellular to periplasm
   Succinate [extracellular space] <-> Succinate [periplasm]

348. iron (III) dicitrate transport via ABC system, periplasmatic
   ATP [cytosol] + 2 Citrate [periplasm] + Fe3+ [periplasm] + H2O [cytosol] -> ADP [cytosol] + 2 Citrate [cytosol] + Fe3+ [cytosol] + H+ [cytosol] + phosphate [cytosol]

349. Carboxycelecoxib Glucuronide diffusion extracellular to periplasm
   Carboxycelecoxib Glucuronide [extracellular space] <-> Carboxycelecoxib Glucuronide [periplasm]

350. Glucuronate transport in via proton symport Carboxycelecoxib Glucuronide, periplasmatic
   Carboxycelecoxib Glucuronide [periplasm] + H+ [periplasm] -> Carboxycelecoxib Glucuronide [cytosol] + H+ [cytosol]

351. beta-glucuronidase reaction product export Carboxycelecoxib, periplasmatic
   Carboxycelecoxib [cytosol] -> Carboxycelecoxib [periplasm]

352. Carboxycelecoxib diffusion extracellular to periplasm
   Carboxycelecoxib [extracellular space] <-> Carboxycelecoxib [periplasm]

353. Celecoxib Glucuronide diffusion extracellular to periplasm
   Celecoxib Glucuronide [extracellular space] <-> Celecoxib Glucuronide [periplasm]

354. Glucuronate transport in via proton symport Celecoxib Glucuronide, periplasmatic
   Celecoxib Glucuronide [periplasm] + H+ [periplasm] -> Celecoxib Glucuronide [cytosol] + H+ [cytosol]

355. beta-glucuronidase reaction product export Celecoxib, periplasmatic
   Celecoxib [cytosol] -> Celecoxib [periplasm]

356. Celecoxib diffusion extracellular to periplasm
   Celecoxib [extracellular space] <-> Celecoxib [periplasm]

357. beta-glucuronidase reaction product export Clopidogrel Carboxylic Acid, periplasmatic
   Clopidogrel Carboxylic Acid [cytosol] -> Clopidogrel Carboxylic Acid [periplasm]

358. Clopidogrel Carboxylic Acid diffusion extracellular to periplasm
   Clopidogrel Carboxylic Acid [extracellular space] <-> Clopidogrel Carboxylic Acid [periplasm]

359. Clopidogrel Acyl-Beta-D-Glucuronide diffusion extracellular to periplasm
   Clopidogrel Acyl-Beta-D-Glucuronide [extracellular space] <-> Clopidogrel Acyl-Beta-D-Glucuronide [periplasm]

360. Glucuronate transport in via proton symport Clopidogrel Acyl-Beta-D-Glucuronide, periplasmatic
   Clopidogrel Acyl-Beta-D-Glucuronide [periplasm] + H+ [periplasm] -> Clopidogrel Acyl-Beta-D-Glucuronide [cytosol] + H+ [cytosol]

361. Chloride diffusion extracellular to periplasm
   Chloride [extracellular space] <-> Chloride [periplasm]

362. Major Facilitator(MFS) TCDB:2.A.1.14.6, periplasmatic
   Chloride [periplasm] <-> Chloride [cytosol]

363. carbon dioxide diffusion extracellular to periplasm
   CO2 [extracellular space] <-> CO2 [periplasm]

364. CO2 Transporter via Diffusion, periplasmatic
   CO2 [periplasm] <-> CO2 [cytosol]

365. Co2+ diffusion extracellular to periplasm
   Co2+ [extracellular space] <-> Co2+ [periplasm]

366. cobalt transport in/out via permease (no H+), periplasmatic
   Co2+ [cytosol] <-> Co2+ [periplasm]

367. L-Carnitine diffusion extracellular to periplasm
   L-Carnitine [extracellular space] <-> L-Carnitine [periplasm]

368. Carnitine/butyrobetaine antiporter, periplasmatic
   L-Carnitine [periplasm] + gamma-butyrobetaine [cytosol] <-> L-Carnitine [cytosol] + gamma-butyrobetaine [periplasm]

369. gamma-butyrobetaine diffusion extracellular to periplasm
   gamma-butyrobetaine [extracellular space] <-> gamma-butyrobetaine [periplasm]

370. beta-glucuronidase reaction product export cerivastatin-M1, periplasmatic
   cerivastatin-M1 [cytosol] -> cerivastatin-M1 [periplasm]

371. cerivastatin-M1 diffusion extracellular to periplasm
   cerivastatin-M1 [extracellular space] <-> cerivastatin-M1 [periplasm]

372. beta-glucuronidase reaction product export cerivastatin-M23, periplasmatic
   cerivastatin-M23 [cytosol] -> cerivastatin-M23 [periplasm]

373. cerivastatin-M23 diffusion extracellular to periplasm
   cerivastatin-M23 [extracellular space] <-> cerivastatin-M23 [periplasm]

374. cytosine diffusion extracellular to periplasm
   cytosine [extracellular space] <-> cytosine [periplasm]

375. cytosine transport in via proton symport, periplasmatic
   cytosine [periplasm] + H+ [periplasm] -> cytosine [cytosol] + H+ [cytosol]

376. crotonobetaine diffusion extracellular to periplasm
   crotonobetaine [extracellular space] <-> crotonobetaine [periplasm]

377. Crotonobetaine transport, periplasmatic
   crotonobetaine [cytosol] -> crotonobetaine [periplasm]

378. Cu2+ diffusion extracellular to periplasm
   Cu2+ [extracellular space] <-> Cu2+ [periplasm]

379. Copper transport via ABC system, periplasmatic
   ATP [cytosol] + Cu2+ [periplasm] + H2O [cytosol] -> ADP [cytosol] + Cu2+ [cytosol] + H+ [cytosol] + phosphate [cytosol]

380. Copper export via ATPase, periplasmatic
   ATP [cytosol] + Cu2+ [cytosol] + H2O [cytosol] -> ADP [cytosol] + Cu2+ [periplasm] + H+ [cytosol] + phosphate [cytosol]

381. cerivastatin-M1-glucuronide diffusion extracellular to periplasm
   cerivastatin-M1-glucuronide [extracellular space] <-> cerivastatin-M1-glucuronide [periplasm]

382. Glucuronate transport in via proton symport cerivastatin-M1-glucuronide, periplasmatic
   cerivastatin-M1-glucuronide [periplasm] + H+ [periplasm] -> cerivastatin-M1-glucuronide [cytosol] + H+ [cytosol]

383. cerivastatin-M23-glucuronide diffusion extracellular to periplasm
   cerivastatin-M23-glucuronide [extracellular space] <-> cerivastatin-M23-glucuronide [periplasm]

384. Glucuronate transport in via proton symport cerivastatin-M23-glucuronide, periplasmatic
   cerivastatin-M23-glucuronide [periplasm] + H+ [periplasm] -> cerivastatin-M23-glucuronide [cytosol] + H+ [cytosol]

385. Cyanate diffusion extracellular to periplasm
   Cyanate [extracellular space] <-> Cyanate [periplasm]

386. Cyanate transport via proton symport, periplasmatic
   Cyanate [periplasm] + H+ [periplasm] -> Cyanate [cytosol] + H+ [cytosol]

387. Cytidine diffusion extracellular to periplasm
   Cytidine [extracellular space] <-> Cytidine [periplasm]

388. cytidine transport in via proton symport, periplasmatic
   Cytidine [periplasm] + H+ [periplasm] -> Cytidine [cytosol] + H+ [cytosol]

389. Cytidine Transport in via Sodium Symport, periplasmatic
   Cytidine [periplasm] + Sodium [periplasm] -> Cytidine [cytosol] + Sodium [cytosol]

390. Clonazepam diffusion extracellular to periplasm
   Clonazepam [extracellular space] <-> Clonazepam [periplasm]

391. Deaminated Amiodarone Glucuronide (M14) diffusion extracellular to periplasm
   Deaminated Amiodarone Glucuronide (M14) [extracellular space] <-> Deaminated Amiodarone Glucuronide (M14) [periplasm]

392. Glucuronate transport in via proton symport Deaminated Amiodarone Glucuronide (M14), periplasmatic
   Deaminated Amiodarone Glucuronide (M14) [periplasm] + H+ [periplasm] -> Deaminated Amiodarone Glucuronide (M14) [cytosol] + H+ [cytosol]

393. beta-glucuronidase reaction product export Deaminated Amiodarone (M5), periplasmatic
   Deaminated Amiodarone (M5) [cytosol] -> Deaminated Amiodarone (M5) [periplasm]

394. Deaminated Amiodarone (M5) diffusion extracellular to periplasm
   Deaminated Amiodarone (M5) [extracellular space] <-> Deaminated Amiodarone (M5) [periplasm]

395. 2-deoxyadenosine diffusion extracellular to periplasm
   2-deoxyadenosine [extracellular space] <-> 2-deoxyadenosine [periplasm]

396. deoxyadenosine transport in via proton symport reversible, periplasmatic
   2-deoxyadenosine [periplasm] + H+ [periplasm] <-> 2-deoxyadenosine [cytosol] + H+ [cytosol]

397. Diclofenac Acyl Glucuronide diffusion extracellular to periplasm
   Diclofenac Acyl Glucuronide [extracellular space] <-> Diclofenac Acyl Glucuronide [periplasm]

398. Glucuronate transport in via proton symport Diclofenac Acyl Glucuronide, periplasmatic
   Diclofenac Acyl Glucuronide [periplasm] + H+ [periplasm] -> Diclofenac Acyl Glucuronide [cytosol] + H+ [cytosol]

399. beta-glucuronidase reaction product export Diclofenac, periplasmatic
   Diclofenac [cytosol] -> Diclofenac [periplasm]

400. Diclofenac diffusion extracellular to periplasm
   Diclofenac [extracellular space] <-> Diclofenac [periplasm]

401. deoxycholic acid diffusion extracellular to periplasm
   deoxycholic acid [extracellular space] <-> deoxycholic acid [periplasm]

402. Deoxycytidine diffusion extracellular to periplasm
   Deoxycytidine [extracellular space] <-> Deoxycytidine [periplasm]

403. deoxycytidine transport in via proton symport reversible, periplasmatic
   Deoxycytidine [periplasm] + H+ [periplasm] <-> Deoxycytidine [cytosol] + H+ [cytosol]

404. Di-N-Desethylamiodarone Glucuronide Conjugate (DDEA_Glc)  diffusion extracellular to periplasm
   Di-N-Desethylamiodarone Glucuronide Conjugate (DDEA_Glc) [extracellular space] <-> Di-N-Desethylamiodarone Glucuronide Conjugate (DDEA_Glc) [periplasm]

405. Glucuronate transport in via proton symport Di-N-Desethylamiodarone Glucuronide Conjugate (DDEA_Glc), periplasmatic
   Di-N-Desethylamiodarone Glucuronide Conjugate (DDEA_Glc) [periplasm] + H+ [periplasm] -> Di-N-Desethylamiodarone Glucuronide Conjugate (DDEA_Glc) [cytosol] + H+ [cytosol]

406. beta-glucuronidase reaction product export Di-N-Desethylamiodarone (DDEA), periplasmatic
   Di-N-Desethylamiodarone (DDEA) [cytosol] -> Di-N-Desethylamiodarone (DDEA) [periplasm]

407. Di-N-Desethylamiodarone (DDEA)  diffusion extracellular to periplasm
   Di-N-Desethylamiodarone (DDEA) [extracellular space] <-> Di-N-Desethylamiodarone (DDEA) [periplasm]

408. Desmethylastemozole Glucuronide diffusion extracellular to periplasm
   Desmethylastemozole Glucuronide [extracellular space] <-> Desmethylastemozole Glucuronide [periplasm]

409. Glucuronate transport in via proton symport Desmethylastemozole Glucuronide, periplasmatic
   Desmethylastemozole Glucuronide [periplasm] + H+ [periplasm] -> Desmethylastemozole Glucuronide [cytosol] + H+ [cytosol]

410. beta-glucuronidase reaction product export Desmethylastemizole, periplasmatic
   Desmethylastemizole [cytosol] -> Desmethylastemizole [periplasm]

411. Desmethylastemizole diffusion extracellular to periplasm
   Desmethylastemizole [extracellular space] <-> Desmethylastemizole [periplasm]

412. Gemcitabine diffusion extracellular to periplasm
   Gemcitabine [extracellular space] <-> Gemcitabine [periplasm]

413. Cytidine Deaminase (Gemcitabine), periplasmatic
   Gemcitabine + H2O + H+ -> 2,2-Difluorodeoxyuridine + Ammonium  (periplasm)

414. 2,2-Difluorodeoxyuridine diffusion extracellular to periplasm
   2,2-Difluorodeoxyuridine [extracellular space] <-> 2,2-Difluorodeoxyuridine [periplasm]

415. glycochenodeoxycholate diffusion extracellular to periplasm
   glycochenodeoxycholate [extracellular space] <-> glycochenodeoxycholate [periplasm]

416. Deoxyguanosine diffusion extracellular to periplasm
   Deoxyguanosine [extracellular space] <-> Deoxyguanosine [periplasm]

417. deoxyguanosine transport in via proton symport, periplasmatic
   Deoxyguanosine [periplasm] + H+ [periplasm] -> Deoxyguanosine [cytosol] + H+ [cytosol]

418. 5,6-Dihydro-5-fluorouracil diffusion extracellular to periplasm
   5,6-Dihydro-5-fluorouracil [extracellular space] <-> 5,6-Dihydro-5-fluorouracil [periplasm]

419. 5,6-Dihydro 5-Fluoro Uracil Transport via Faciliated Diffusion, periplasmatic
   5,6-Dihydro-5-fluorouracil [periplasm] <-> 5,6-Dihydro-5-fluorouracil [cytosol]

420. 2,3-dihydroxicinnamic acid diffusion extracellular to periplasm
   2,3-dihydroxicinnamic acid [extracellular space] <-> 2,3-dihydroxicinnamic acid [periplasm]

421. 2,3-dihydroxicinnamic acid transport in via proton symport reversible, periplasmatic
   2,3-dihydroxicinnamic acid [periplasm] + H+ [periplasm] <-> 2,3-dihydroxicinnamic acid [cytosol] + H+ [cytosol]

422. 3-(2,3-Dihydroxyphenyl)propanoate diffusion extracellular to periplasm
   3-(2,3-Dihydroxyphenyl)propanoate [extracellular space] <-> 3-(2,3-Dihydroxyphenyl)propanoate [periplasm]

423. 3-(2,3-Dihydroxyphenyl)propanoate transport in via proton symport reversible, periplasmatic
   3-(2,3-Dihydroxyphenyl)propanoate [periplasm] + H+ [periplasm] <-> 3-(2,3-Dihydroxyphenyl)propanoate [cytosol] + H+ [cytosol]

424. Digoxin 16-Glucuronide diffusion extracellular to periplasm
   Digoxin 16-Glucuronide [extracellular space] <-> Digoxin 16-Glucuronide [periplasm]

425. Glucuronate transport in via proton symport Digoxin 16-Glucuronide, periplasmatic
   Digoxin 16-Glucuronide [periplasm] + H+ [periplasm] -> Digoxin 16-Glucuronide [cytosol] + H+ [cytosol]

426. beta-glucuronidase reaction product export Digoxin, periplasmatic
   Digoxin [cytosol] -> Digoxin [periplasm]

427. Digoxin diffusion extracellular to periplasm
   Digoxin [extracellular space] <-> Digoxin [periplasm]

428. Deoxyinosine diffusion extracellular to periplasm
   Deoxyinosine [extracellular space] <-> Deoxyinosine [periplasm]

429. deoxyinosine transport in via proton symport, periplasmatic
   Deoxyinosine [periplasm] + H+ [periplasm] -> Deoxyinosine [cytosol] + H+ [cytosol]

430. Deleobuvir Glucuronide diffusion extracellular to periplasm
   Deleobuvir Glucuronide [extracellular space] <-> Deleobuvir Glucuronide [periplasm]

431. Glucuronate transport in via proton symport Deleobuvir Glucuronide, periplasmatic
   Deleobuvir Glucuronide [periplasm] + H+ [periplasm] -> Deleobuvir Glucuronide [cytosol] + H+ [cytosol]

432. beta-glucuronidase reaction product export Deleobuvir, periplasmatic
   Deleobuvir [cytosol] -> Deleobuvir [periplasm]

433. Deleobuvir diffusion extracellular to periplasm
   Deleobuvir [extracellular space] <-> Deleobuvir [periplasm]

434. Dimethylamine diffusion extracellular to periplasm
   Dimethylamine [extracellular space] <-> Dimethylamine [periplasm]

435. Dimethylamine transport via proton symport, reversible, periplasmatic
   Dimethylamine [periplasm] + H+ [periplasm] <-> Dimethylamine [cytosol] + H+ [cytosol]

436. Dimethyl sulfoxide diffusion extracellular to periplasm
   Dimethyl sulfoxide [extracellular space] <-> Dimethyl sulfoxide [periplasm]

437. Dimethyl sulfide diffusion extracellular to periplasm
   Dimethyl sulfide [extracellular space] <-> Dimethyl sulfide [periplasm]

438. beta-glucuronidase reaction product export 5-O-Desmethyl Donepezil, periplasmatic
   5-O-Desmethyl Donepezil [cytosol] -> 5-O-Desmethyl Donepezil [periplasm]

439. 5-O-Desmethyl Donepezil diffusion extracellular to periplasm
   5-O-Desmethyl Donepezil [extracellular space] <-> 5-O-Desmethyl Donepezil [periplasm]

440. beta-glucuronidase reaction product export 6-O-Desmethyldonepezil, periplasmatic
   6-O-Desmethyldonepezil [cytosol] -> 6-O-Desmethyldonepezil [periplasm]

441. 6-O-Desmethyldonepezil diffusion extracellular to periplasm
   6-O-Desmethyldonepezil [extracellular space] <-> 6-O-Desmethyldonepezil [periplasm]

442. Donepezil Metabolite M11 diffusion extracellular to periplasm
   Donepezil Metabolite M11 [extracellular space] <-> Donepezil Metabolite M11 [periplasm]

443. Glucuronate transport in via proton symport Donepezil Metabolite M11, periplasmatic
   Donepezil Metabolite M11 [periplasm] + H+ [periplasm] -> Donepezil Metabolite M11 [cytosol] + H+ [cytosol]

444. Donepezil Metabolite M12 diffusion extracellular to periplasm
   Donepezil Metabolite M12 [extracellular space] <-> Donepezil Metabolite M12 [periplasm]

445. Glucuronate transport in via proton symport Donepezil Metabolite M12, periplasmatic
   Donepezil Metabolite M12 [periplasm] + H+ [periplasm] -> Donepezil Metabolite M12 [cytosol] + H+ [cytosol]

446. Donepezil Metabolite M13 diffusion extracellular to periplasm
   Donepezil Metabolite M13 [extracellular space] <-> Donepezil Metabolite M13 [periplasm]

447. Glucuronate transport in via proton symport Donepezil Metabolite M13, periplasmatic
   Donepezil Metabolite M13 [periplasm] + H+ [periplasm] -> Donepezil Metabolite M13 [cytosol] + H+ [cytosol]

448. Donepezil Metabolite M14 diffusion extracellular to periplasm
   Donepezil Metabolite M14 [extracellular space] <-> Donepezil Metabolite M14 [periplasm]

449. Glucuronate transport in via proton symport Donepezil Metabolite M14, periplasmatic
   Donepezil Metabolite M14 [periplasm] + H+ [periplasm] -> Donepezil Metabolite M14 [cytosol] + H+ [cytosol]

450. beta-glucuronidase reaction product export Donepezil Metabolite M9, periplasmatic
   Donepezil Metabolite M9 [cytosol] -> Donepezil Metabolite M9 [periplasm]

451. Donepezil Metabolite M9 diffusion extracellular to periplasm
   Donepezil Metabolite M9 [extracellular space] <-> Donepezil Metabolite M9 [periplasm]

452. Etravarine Dihydroxylated Glucuronide diffusion extracellular to periplasm
   Etravarine Dihydroxylated Glucuronide [extracellular space] <-> Etravarine Dihydroxylated Glucuronide [periplasm]

453. Glucuronate transport in via proton symport Etravarine Dihydroxylated Glucuronide, periplasmatic
   Etravarine Dihydroxylated Glucuronide [periplasm] + H+ [periplasm] -> Etravarine Dihydroxylated Glucuronide [cytosol] + H+ [cytosol]

454. beta-glucuronidase reaction product export Etravarine Dihydroxylated (M4  M5  M6), periplasmatic
   Etravarine Dihydroxylated (M4, M5, M6) [cytosol] -> Etravarine Dihydroxylated (M4, M5, M6) [periplasm]

Subsystem: Transport, periplasmatic